# De Novo Triacylglycerol Biosynthesis TG(18:4(6Z,9Z,12Z,15Z)/18:4(6Z,9Z,12Z,15Z)/20:4(8Z,11Z,14Z,17Z)) (SMP0091292, PW092312)

Organism: Rattus norvegicus
Category: Metabolite Pathway / Metabolic

## Reactions and transport
1. NADH + Dihydroxyacetone phosphate + Hydrogen Ion => NAD + Glycerol 3-phosphate; catalysed by Glycerol-3-phosphate dehydrogenase [NAD(+)], cytoplasmic (Gpd1l)
2. Glycerol 3-phosphate + Stearidonoyl-CoA => Coenzyme A + LPA(18:4(6Z,9Z,12Z,15Z)/0:0); catalysed by Glycerol-3-phosphate acyltransferase 2, mitochondrial (Gpat2)
3. Transport: LPA(18:4(6Z,9Z,12Z,15Z)/0:0) [Mitochondrial Outer Membrane] => LPA(18:4(6Z,9Z,12Z,15Z)/0:0) [Endoplasmic Reticulum Membrane]
4. LPA(18:4(6Z,9Z,12Z,15Z)/0:0) + Stearidonoyl-CoA => Coenzyme A + PA(18:4(6Z,9Z,12Z,15Z)/18:4(6Z,9Z,12Z,15Z)); catalysed by 1-acylglycerol-3-phosphate O-acyltransferase 1
5. Water + PA(18:4(6Z,9Z,12Z,15Z)/18:4(6Z,9Z,12Z,15Z)) => DG(18:4(6Z,9Z,12Z,15Z)/18:4(6Z,9Z,12Z,15Z)/0:0) + Phosphate; catalysed by Lipin 2
6. DG(18:4(6Z,9Z,12Z,15Z)/18:4(6Z,9Z,12Z,15Z)/0:0) + Eicosatetraenoyl-CoA => Coenzyme A + TG(18:4(6Z,9Z,12Z,15Z)/18:4(6Z,9Z,12Z,15Z)/20:4(8Z,11Z,14Z,17Z)); catalysed by Diacylglycerol O-acyltransferase (Dgat1)

## Linked pathways
Glycolysis via Dihydroxyacetone phosphate

## Proteins
Glycerol-3-phosphate dehydrogenase [NAD(+)] (Gpd1l, D3ZAP9); Glycerol-3-phosphate acyltransferase 2, mitochondrial (Gpat2, D3ZI76); 1-acylglycerol-3-phosphate O-acyltransferase 1; Lipin 2; Diacylglycerol O-acyltransferase 1 (Dgat1, Q9ERM3)

## Metabolites
Coenzyme A; DG(18:4(6Z,9Z,12Z,15Z)/18:4(6Z,9Z,12Z,15Z)/0:0); Dihydroxyacetone phosphate; Eicosatetraenoyl-CoA; Glycerol 3-phosphate; Hydrogen Ion; LPA(18:4(6Z,9Z,12Z,15Z)/0:0); NAD; NADH; PA(18:4(6Z,9Z,12Z,15Z)/18:4(6Z,9Z,12Z,15Z)); Phosphate; Stearidonoyl-CoA; TG(18:4(6Z,9Z,12Z,15Z)/18:4(6Z,9Z,12Z,15Z)/20:4(8Z,11Z,14Z,17Z)); Water

## Summary
A triglyceride (TG, triacylglycerol, TAG, or triacylglyceride) is an ester derived from glycerol and three fatty acids. Triglycerides are the main constituents of body fat in humans and other animals, as well as vegetable fat. They are also present in the blood to enable the bidirectional transference of adipose fat and blood glucose from the liver, and are a major component of human skin oils (Wikipedia). De novo biosynthesis of triglycerides is also known as the phosphatidic acid pathway, and it is mainly associated with the liver and adipose tissue. All membrane-localized enzymes are coloured dark green in the image. First, dihydroxyacetone phosphate (or glycerone phosphate) from glycolysis is used by the cytosolic enzyme glycerol-3-phosphate dehydrogenase [NAD(+)] to synthesize sn-glycerol 3-phosphate. Second, the mitochondrial outer membrane enzyme glycerol-3-phosphate acyltransferase esterifies an acyl-group to the sn-1 position of sn-glycerol 3-phosphate to form 1-acyl-sn-glycerol 3-phosphate (lysophosphatidic acid or LPA). The next three steps are localized to the endoplasmic reticulum membrane. The enzyme 1-acyl-sn-glycerol-3-phosphate acyltransferase converts LPA into phosphatidic acid (1,2-diacyl-sn-glycerol 3-phosphate) by esterifying an acyl-group to the sn-2 position of the glycerol backbone. Next, magnesium-dependent phosphatidate phosphatase catalyzes the conversion of phosphatidic acid into diacylglycerol. Last, the enzyme diacylglycerol O-acyltransferase synthesizes triacylglycerol from diacylglycerol and a fatty acyl-CoA.

## References
PMID 15057822, PMID 22673903